LPL_AU3 (Devlin-Moyer/macaw): map00332
Organism: Lactiplantibacillus plantarum WCFS1
5 reactions and 4 genes.

reaction | equation | compartment | EC | gene rule | PMID
PROD2: Proline dehydrogenase | Flavin adenine dinucleotide oxidized + L-Proline => 1-Pyrroline-5-carboxylate + H+ + Flavin adenine dinucleotide reduced | cytosol | 1.5.-.-, 1.5.99.8 | lp_3092 | -
ACPS: Acyl Carrier Protein Synthase | H2O + Coenzyme A => Pantetheine 4'-phosphate + 2 H+ + Adenosine 3',5'-bisphosphate | cytosol | 3, 3.6.1.- | lp_0522 | -
GLU5K: Glutamate 5-kinase | L-Glutamate + ATP C10H12N5O13P3 => L-Glutamate 5-phosphate + ADP C10H12N5O10P2 | cytosol | 2.7.2.11 | lp_0016 | -
G5SD2: Glutamate 5 semialdehyde dehydrogenase | Nicotinamide adenine dinucleotide - reduced + H+ + L-Glutamate 5-phosphate => Phosphate + Nicotinamide adenine dinucleotide + L-Glutamate 5-semialdehyde | cytosol | 1.2.1.41 | lp_0017 | -
G5SD: Glutamate-5-semialdehyde dehydrogenase | L-Glutamate 5-phosphate + H+ + Nicotinamide adenine dinucleotide phosphate - reduced => L-Glutamate 5-semialdehyde + Nicotinamide adenine dinucleotide phosphate + Phosphate | cytosol | 1.2.1.41 | lp_0017 | -